One subsystem of AGORA2 Salmonella enterica subsp enterica serovar Montevideo str CT 02035278, a genome-scale metabolic model of Salmonella enterica subsp enterica serovar Montevideo str CT 02035278, version 2.01: 7 reactions and 4 genes.

1. D-2,3-Diketo 4-deoxy-epi-inositol dehydratase, EC 3.7.1
   D-2,3-Diketo 4-deoxy-epi-inositol + H2O => 2-deoxy-5-keto-D-gluconic acid + H+  (cytosol)
   Genes: SEEM5278_RS43120

2. 5-deoxy-glucuronate isomerase (EC 5.3.1.-), EC 5.3.1.30
   5-Deoxy glucuronic acid <=> 2-deoxy-5-keto-D-gluconic acid  (cytosol)
   Genes: SEEM5278_RS43155

3. 2-Deoxy-5-Keto-D-gluconate kinase, EC 2.7.1.92
   ATP + 2-deoxy-5-keto-D-gluconic acid => ADP + 6-phosphonato-5-dehydro-2-deoxy-D-gluconate(3-) + H+  (cytosol)
   Genes: SEEM5278_RS43125 and SEEM5278_RS43155

4. D-2,3-Dikety 4-deoxy-epi-inisitol dehydratase, EC 3.7.1.22
   D-2,3-Diketo 4-deoxy-epi-inositol + H2O => 5-Deoxy glucuronic acid + H+  (cytosol)
   Genes: SEEM5278_RS43120

5. Myo-Inositol 1-Phosphatase, EC 3.1.3.25
   H2O + 1D-myo-inositol 1-phosphate(2-) => myo-inositol + phosphate  (cytosol)
   Genes: SEEM5278_RS32535

6. Myo-Inositol 3-Phosphatase, EC 3.1.3.25
   H2O + 1D-myo-inositol 3-phosphate(2-) => myo-inositol + phosphate  (cytosol)
   Genes: SEEM5278_RS32535

7. Myo-Inositol 4-Phosphatase, EC 3.1.3.25
   H2O + 1D-myo-inositol 4-phosphate(2-) => myo-inositol + phosphate  (cytosol)
   Genes: SEEM5278_RS32535

Genes: SEEM5278_RS43155, SEEM5278_RS43125, SEEM5278_RS43120, SEEM5278_RS32535

Subsystem: Inositol phosphate metabolism